mitocore_updated_15_04 (prashantbajpai/metabolic-model-of-mitochondria): TETRAHYDROBIOPTERIN METABOLISM
Organism: Homo sapiens
7 reactions.
The model file names no subsystems; reactions are grouped by the subsystem or pathway that their identifiers have in BiGG, VMH, KEGG or MetaCyc, so a group may be only a fragment of its pathway.

reaction | equation | compartment | EC | gene rule | PMID
6-Lactoyl-5, 6, 7, 8-Tetrahydropterin:NADP+ 2-Oxidoreductase | 6-Pyruvoyl-5,6,7,8-tetrahydropterin + H + NADPH => 6-Lactoyl-5,6,7,8-tetrahydropterin + NADP | cytosol | 1.1.1.153, 1.1.1.220 | - | -
Tetrahydrobiopterin:NADP+ Oxidoreductase | 6-Lactoyl-5,6,7,8-tetrahydropterin + H + NADPH => NADP + Tetrahydrobiopterin | cytosol | 1.1.1.153 | - | -
L-Tryptophan, Tetrahydrobiopterin:Oxygen Oxidoreductase (5-Hydroxylating) | Oxygen + Tetrahydrobiopterin + L-Tryptophan <=> 5-Hydroxy-L-tryptophan + Dihydrobiopterin + H2O | cytosol | - | - | -
NADPH:6, 7-Dihydropteridine Oxidoreductase Ec:1.5.1.34 | Dihydrobiopterin + H + NADPH => NADP + Tetrahydrobiopterin | cytosol | - | - | -
4A-Hydroxytetrahydrobiopterin Dehydratase | Tetrahydrobiopterin-4a-carbinolamine <=> 7,8-Dihydrobiopterin + H2O | cytosol | - | - | -
RE2660 | O2'-4a-cyclic-tetrahydrobiopterin <=> 7,8-Dihydrobiopterin | cytosol | - | - | -
4A-Hydroxytetrahydrobiopterin Dehydratase | Tetrahydrobiopterin-4a-carbinolamine <=> O2'-4a-cyclic-tetrahydrobiopterin + H2O | cytosol | - | - | -